Th17_Cell_SpecificModel (HelikarLab/COMO): Pyruvate metabolism
Organism: Homo sapiens
24 reactions and 38 genes.

1. Hydroxyacylglutathione Hydrolase, Mitochondrial, EC 3.1.2.6
   Water + (R)-S-Lactoylglutathionate → Reduced Glutathione + Proton + (R)-Lactate  (mitochondrion)
   Genes: HAGH

2. Lactaldehyde Dehydrogenase, Mitochondrial, EC 1.2.1.3
   Water + (S)-Lactaldehyde + Nicotinamide Adenine Dinucleotide → 2 Proton + (S)-Lactate + Nicotinamide Adenine Dinucleotide - Reduced  (mitochondrion)
   Genes: ALDH6A1 or ALDH5A1 or ALDH4A1 or ALDH18A1 or ALDH2 or ALDH1B1

3. L-Lactate Dehydrogenase, EC 1.1.1.27
   (S)-Lactate + Nicotinamide Adenine Dinucleotide ⇌ Proton + Nicotinamide Adenine Dinucleotide - Reduced + Pyruvate  (mitochondrion)
   Genes: LDHA or LDHB or LDHD
   Note: This follows the convention of L-LACtm Also see LDL_D.

4. Pyruvate Carboxylase, EC 6.4.1.1
   Adenosine Triphosphate + Bicarbonate + Pyruvate → Adenosine Diphosphate + Proton + Oxaloacetate + Orthophosphate  (mitochondrion)
   Genes: PC
   Note: TV Metabolism at a glance

5. Malic Enzyme (NAD), Mitochondrial, EC 1.1.1.40
   (S)-Malate + Nicotinamide Adenine Dinucleotide → Carbon Dioxide + Nicotinamide Adenine Dinucleotide - Reduced + Pyruvate  (mitochondrion)
   Genes: ME2

6. Malic Enzyme (NADP), Mitochondrial, EC 1.1.1.40
   (S)-Malate + Nicotinamide Adenine Dinucleotide Phosphate → Carbon Dioxide + Nicotinamide Adenine Dinucleotide Phosphate - Reduced + Pyruvate  (mitochondrion)
   Genes: ME2 or ME3

7. Methylglyoxal Synthase, EC 4.2.3.3
   Dihydroxyacetone Phosphate → Methylglyoxal + Orthophosphate  (cytoplasm)
   Note: Previously EC 4.2.99.11 this rxn represents the enzymatic conversion or non-enzymatic fragmentation of dhap to mthgxl - NCD

8. Aldose Reductase (Methylglyoxal), EC 1.1.1.21
   Proton + Methylglyoxal + Nicotinamide Adenine Dinucleotide Phosphate - Reduced → Hydroxyacetone + Nicotinamide Adenine Dinucleotide Phosphate  (cytoplasm)
   Genes: AKR1A1 or AKR7A2 or AKR1B1

9. Aldose Reductase (Acetol), EC 1.1.1.21
   Hydroxyacetone + Proton + Nicotinamide Adenine Dinucleotide Phosphate - Reduced → (S)-Propane-1,2-Diol + Nicotinamide Adenine Dinucleotide Phosphate  (cytoplasm)
   Genes: AKR1A1 or AKR7A2 or AKR1B1

10. Alcohol Dehydrogenase (L-1, 2-Propanediol), EC 1.1.1.1
   (S)-Propane-1,2-Diol + Nicotinamide Adenine Dinucleotide → Proton + (S)-Lactaldehyde + Nicotinamide Adenine Dinucleotide - Reduced  (cytoplasm)
   Genes: ADH6 or ADH1B or (ADH1B) and (ADH1A) or ADH5 or ADH1C or PTGR3 or ADHFE1 or ADH4 or ADH1A or ((ADH1C) and (ADH1A)) or ((ADH1B) and (ADH1C)) or ADH7

11. Alcohol Dehydrogenase (L-Lactaldehyde), EC 1.1.1.21, 1.1.1.6, 1.1.1.78
   (S)-Lactaldehyde + Nicotinamide Adenine Dinucleotide → Proton + Methylglyoxal + Nicotinamide Adenine Dinucleotide - Reduced  (cytoplasm)
   Genes: ADH1C or ADHFE1 or ((ADH1C) and (ADH1A)) or ADH4 or ADH6 or PTGR3 or ((ADH1B) and (ADH1A)) or ADH5 or ADH1A or ADH1B or ADH7 or ((ADH1B) and (ADH1C))

12. Glyoxylate Reductase (NADP+), EC 1.1.1.79, 1.1.1.81
   Proton + Methylglyoxal + Nicotinamide Adenine Dinucleotide Phosphate - Reduced → (R)-Lactaldehyde + Nicotinamide Adenine Dinucleotide Phosphate  (cytoplasm)
   Genes: GRHPR

13. Alcohol Dehydrogenase (D-Lactaldehyde), EC 1.1.1.78
   (R)-Lactaldehyde + Nicotinamide Adenine Dinucleotide → Proton + Methylglyoxal + Nicotinamide Adenine Dinucleotide - Reduced  (cytoplasm)
   Genes: ADH1C or ADHFE1 or ((ADH1C) and (ADH1A)) or ADH4 or ADH6 or PTGR3 or ((ADH1B) and (ADH1A)) or ADH5 or ADH1A or ADH1B or ADH7 or ((ADH1B) and (ADH1C))

14. Lactoylglutathione Lyase, EC 4.4.1.5
   Reduced Glutathione + Methylglyoxal → (R)-S-Lactoylglutathionate  (cytoplasm)
   Genes: GLO1

15. Hydroxyacylglutathione Hydrolase, EC 3.1.2.6
   Water + (R)-S-Lactoylglutathionate → Reduced Glutathione + Proton + (R)-Lactate  (cytoplasm)
   Genes: HAGH or HAGHL

16. D-Lactaldehyde:NAD+ Oxidoreductase (Glutathione-Formylating), EC 1.1.1.1
   Reduced Glutathione + (R)-Lactaldehyde + Nicotinamide Adenine Dinucleotide ⇌ Proton + (R)-S-Lactoylglutathionate + Nicotinamide Adenine Dinucleotide - Reduced  (cytoplasm)
   Genes: ADH5
   Note: EC 1.2.1.1 NCD

17. 2-Oxopropanal:NADP+ Oxidoreductase, EC 1.2.1.49
   Water + Methylglyoxal + Nicotinamide Adenine Dinucleotide Phosphate → 2 Proton + Nicotinamide Adenine Dinucleotide Phosphate - Reduced + Pyruvate  (cytoplasm)
   Note: IT added 2 protons (are there really 2 protons produced?)

18. Lactaldehyde Dehydrogenase, EC 1.2.1.21
   Water + (R)-Lactaldehyde + Nicotinamide Adenine Dinucleotide → 2 Proton + (R)-Lactate + Nicotinamide Adenine Dinucleotide - Reduced  (cytoplasm)
   Genes: ALDH3A1 or ALDH9A1 or ALDH1A2 or ALDH3A2 or ALDH3B2 or ALDH3B1 or ALDH1A1 or ALDH7A1 or ALDH1A3
   Note: JLR- added irreversible form of LCAD

19. Propane-1, 2-Diol:NADP+ 1-Oxidoreductase, EC 1.1.1.21
   Proton + (R)-Lactaldehyde + Nicotinamide Adenine Dinucleotide Phosphate - Reduced → (R)-Propane-1,2-Diol + Nicotinamide Adenine Dinucleotide Phosphate  (cytoplasm)
   Genes: AKR7A2 or AKR1B1 or AKR1A1

20. Alcohol Dehydrogenase (D-1, 2-Propanediol), EC 1.1.1.1
   (R)-Propane-1,2-Diol + Nicotinamide Adenine Dinucleotide → Proton + (R)-Lactaldehyde + Nicotinamide Adenine Dinucleotide - Reduced  (cytoplasm)
   Genes: ADH4 or PTGR3 or ADH1B or ADH5 or ADH7 or ((ADH1B) and (ADH1A)) or ADH1A or ADH6 or ADHFE1 or ((ADH1B) and (ADH1C)) or ((ADH1C) and (ADH1A)) or ADH1C

21. Propane-1, 2-Diol:NAD+ 1-Oxidoreductase, EC 1.1.1.21
   Proton + (S)-Lactaldehyde + Nicotinamide Adenine Dinucleotide Phosphate - Reduced → (R)-Propane-1,2-Diol + Nicotinamide Adenine Dinucleotide Phosphate  (cytoplasm)
   Genes: AKR1B1 or AKR1B10

22. Lactaldehyde Dehydrogenase, EC 1.2.1.21
   Water + (S)-Lactaldehyde + Nicotinamide Adenine Dinucleotide → 2 Proton + (S)-Lactate + Nicotinamide Adenine Dinucleotide - Reduced  (cytoplasm)
   Genes: ALDH3A1 or ALDH9A1 or ALDH1A2 or ALDH3A2 or ALDH3B2 or ALDH3B1 or ALDH1A1 or ALDH7A1 or ALDH1A3
   Note: JLR- added irreversible form of LCAD

23. Methyglyoxylate Synthase 2 (from G3P), EC 4.2.3.3
   Glyceraldehyde 3-Phosphate → Methylglyoxal + Orthophosphate  (cytoplasm)
   Note: this rxn also represents the enzymatic conversion or non-enzymatic fragmentation of g3p to mthgxl - NCD

24. Transport Reaction
   Deoxyuridine-5'-Monophosphate [mitochondrion] → Deoxyuridine-5'-Monophosphate [cytoplasm]

Genes: ADH4, PTGR3, ADH1B, ADH5, ADH7, ADH1A, ADH6, ADHFE1, ADH1C, AKR1A1, AKR7A2, AKR1B1, HAGH, HAGHL, AKR1B10, GRHPR, ALDH3A1, ALDH9A1, ALDH1A2, ALDH3A2, ALDH3B2, ALDH3B1, ALDH1A1, ALDH7A1, ALDH1A3, ALDH6A1, ALDH5A1, ALDH4A1, ALDH18A1, ALDH2, ALDH1B1, LDHA, LDHB, LDHD, GLO1, ME2, ME3, PC